Model Exported from COBRA Toolbox (duartetorreserick/Genome-scale_metabolic_reconstruction): linamarin biosynthesis
Organism: an organism or community that the file does not name
6 reactions.
The model file names no subsystems; reactions are grouped by the subsystem or pathway that their identifiers have in BiGG, VMH, KEGG or MetaCyc, so a group may be only a fragment of its pathway.

- L-valine + NADPH + oxygen -> NADP+ + N-hydroxy-L-valine_c + H2O in the cytosol. CYP79D1, no gene assigned.
- N-hydroxy-L-valine_c + NADPH + oxygen -> NADP+ + N,N-dihydroxy-L-valine_c + H2O in the cytosol. CYP79D1, no gene assigned.
- N,N-dihydroxy-L-valine_c + H+ -> (E)-2-methylpropanal-oxime + CO2 + H2O in the cytosol. CYP79D1, no gene assigned.
- (E)-2-methylpropanal-oxime -> (Z)-2-methylpropanal-oxime in the cytosol. 2-methylpropanal-oxime cis-trans isomerase, no gene assigned.
- (Z)-2-methylpropanal-oxime -> isobutyronitrile + H2O in the cytosol. RXN-5081, no gene assigned.
- isobutyronitrile + NADPH + oxygen -> 2-hydroxy-2-methylpropanenitrile + NADP+ + H2O in the cytosol. RXN-5082, no gene assigned.